One subsystem of Gut microbiome atlas model msp_0838, a genome-scale metabolic model of Candidatus Gastranaerophilales sp2 (metagenomic species pangenome msp_0838): 12 reactions.
The model file names no subsystems; reactions are grouped by the subsystem or pathway that their identifiers have in BiGG, VMH, KEGG or MetaCyc, so a group may be only a fragment of its pathway.

- H+ + UDPglucuronate ⇌ CO2 + UDP-xylose in the cytosol. UDP-D-glucuronate carboxy-lyase (EC 4.1.1.35), no gene assigned.
- UDPglucuronate ⇌ UDPgalacturonate in the cytosol. UDPglucuronate 4-epimerase (EC 5.1.3.6), no gene assigned.
- beta-D-Glucose 1-phosphate ⇌ beta-D-Glucose 6-phosphate in the cytosol. beta-D-Glucose 1-phosphate 1,6-phosphomutase (EC 5.4.2.6), no gene assigned.
- Phosphate + H+ + Starch ⇌ Glucose-1-phosphate + Amylose in the cytosol. 1,4-alpha-D-Glucan:orthophosphate alpha-D-glucosyltransferase (EC 2.4.1.1), no gene assigned.
- ATP + Glucose-1-phosphate ⇌ PPi + ADPglucose in the cytosol. ATP:alpha-D-glucose-1-phosphate adenyltransferase (EC 2.7.7.27), no gene assigned.
- CTP + Glucose-1-phosphate ⇌ PPi + CDP-glucose in the cytosol. CTP:D-glucose-1-phosphate cytidylyltransferase (EC 2.7.7.33), no gene assigned.
- Starch → 4 D-Glucose + Maltose in the cytosol. 1,4-alpha-D-Glucan maltohydrolase (EC 3.2.1.2), no gene assigned.
- Maltose + Amylotriose ⇌ D-Glucose + Maltotetraose in the cytosol. Amylomaltase (maltotriose) (EC 2.4.1.25), no gene assigned.
- Maltose + Maltotetraose ⇌ D-Glucose + Maltopentaose in the cytosol. Amylomaltase (maltotetraose) (EC 2.4.1.25), no gene assigned.
- Maltose + Maltopentaose ⇌ D-Glucose + Maltohexaose in the cytosol. Amylomaltase (maltopentaose) (EC 2.4.1.25), no gene assigned.
- Maltose ⇌ TRHL in the cytosol. Maltose alpha-D-glucosylmutase (EC 5.4.99.16), no gene assigned.
- H+ + Maltose + Protein N-pros-phosphohistidine → maltose-6-phosphate + Protein histidine in the cytosol. Protein-N(pai)-phosphohistidine:sugar N(pai)-phosphotransferase (EC 2.7.1.69), no gene assigned.

Subsystem: Starch and sucrose metabolism